AGORA2 Citrobacter nov ERR2221352: Reactions with no subsystem
Organism: Citrobacter nov ERR2221352
30 reactions and 15 genes.

reaction | equation | compartment | EC | gene rule | PMID
ATPS4pp: ATP synthase (four protons for one ATP), periplasmatic | ADP [cytosol] + 4 H+ [periplasm] + phosphate [cytosol] → ATP [cytosol] + H2O [cytosol] + 3 H+ [cytosol] | several | - | - | -
CYTBDpp: cytochrome oxidase bd (ubiquinol-8: 2 protons), periplasmatic | 2 H+ [cytosol] + 0.5 O2 [cytosol] + Ubiquinol-8 [cytosol] → H2O [cytosol] + 2 H+ [periplasm] + Ubiquinone-8 [cytosol] | several | - | - | -
FDH2pp: formate dehydrogenase (quinone-8: 2 protons), periplasmatic | Formate [cytosol] + 3 H+ [cytosol] + Ubiquinone-8 [cytosol] → CO2 [cytosol] + 2 H+ [periplasm] + Ubiquinol-8 [cytosol] | several | - | - | -
FDMO: FMNH2-dependent monooxygenase | Reduced FMN + Isethionic acid + O2 → FMN + glycolaldehyde + H2O + H+ + Sulfite | cytosol | 1.14.14.5 | ERR2221352.contigs.RAST.CDS.1660 | -
FDMO2: FMNH2-dependent monooxygenase (methanesulfonate) | Reduced FMN + methanesulfonate + O2 → formaldehyde + FMN + H2O + H+ + Sulfite | cytosol | 1.14.14.34, 1.14.14.5, 1.14.14. | ERR2221352.contigs.RAST.CDS.1660 | -
FDMO3: FMNH2-dependent monooxygenase (ethanesulfonate) | ethanesulfonate + Reduced FMN + O2 → Acetaldehyde + FMN + H2O + H+ + Sulfite | cytosol | - | ERR2221352.contigs.RAST.CDS.1660 | -
FDMO4: FMNH2-dependent monooxygenase (butanesulfonate) | butanesulfonate + Reduced FMN + O2 → Butanal + FMN + H2O + H+ + Sulfite | cytosol | 1.14.14.5 | ERR2221352.contigs.RAST.CDS.1660 | -
FDMO5: FMN-dependent monooxygenase (hexanesulfonate) | Reduced FMN + hexanesulfonate + O2 → FMN + H2O + H+ + hexanal + Sulfite | cytosol | - | ERR2221352.contigs.RAST.CDS.1660 | -
FDMO6: FMNH2-dependent monooxygenase (sulfoacetate) | Reduced FMN + O2 + sulfoacetate → FMN + glyoxylate + H2O + H+ + Sulfite | cytosol | - | ERR2221352.contigs.RAST.CDS.1660 | -
FRDO: frdo | Reduced ferredoxin + NADP+ → Oxidized ferredoxin + H+ + NADPH | cytosol | 1.18.1.2 | ERR2221352.contigs.RAST.CDS.1535 | -
HYD1pp: hydrogenase (ubiquinone-8: 2 protons), periplasmatic | Hydrogen [cytosol] + 2 H+ [cytosol] + Ubiquinone-8 [cytosol] → 2 H+ [periplasm] + Ubiquinol-8 [cytosol] | several | - | - | -
NADH5: NADH dehydrogenase (ubiquinone-8 ) | H+ + NADH + Ubiquinone-8 → NAD+ + Ubiquinol-8 | cytosol | 1.6.5.3 | ERR2221352.contigs.RAST.CDS.1164 or ERR2221352.contigs.RAST.CDS.2895 | -
NADH6pp: NADH dehydrogenase (ubiquinone-8 & 3.5 protons), periplasmatic | 4.5 H+ [cytosol] + NADH [cytosol] + Ubiquinone-8 [cytosol] → 3.5 H+ [periplasm] + NAD+ [cytosol] + Ubiquinol-8 [cytosol] | several | - | - | -
NO3R1pp: Nitrate reductase (Ubiquinol-8), periplasmatic | 2 H+ [cytosol] + Nitrate [cytosol] + Ubiquinol-8 [cytosol] → H2O [cytosol] + 2 H+ [periplasm] + Nitrite [cytosol] + Ubiquinone-8 [cytosol] | several | - | - | -
NTRIR2x: nitrite Reductase (NADH) | 5 H+ + 3 NADH + Nitrite → 2 H2O + 3 NAD+ + Ammonium | cytosol | 1.7.1.15 | ERR2221352.contigs.RAST.CDS.211 and ERR2221352.contigs.RAST.CDS.212 and unknown gene | -
NTRIR2y: Nitrite reductase (NADP) | 5 H+ + 3 NADPH + Nitrite → 2 H2O + 3 NADP+ + Ammonium | cytosol | 1.7.1.4 | ERR2221352.contigs.RAST.CDS.211 or ERR2221352.contigs.RAST.CDS.212 | -
NTRIR5: Cytochrome c nitrite reductase | 6 Ferricytochrome c + 2 H2O + Ammonium ⇌ 6 Ferrocytochrome C + 8 H+ + Nitrite | cytosol | 1.7.2.2 | ERR2221352.contigs.RAST.CDS.555 | -
CYTBD2pp: cytochrome oxidase bd (menaquinol-8: 2 protons), periplasmatic | 2 H+ [cytosol] + Menaquinol 8 [cytosol] + 0.5 O2 [cytosol] → H2O [cytosol] + 2 H+ [periplasm] + Menaquinone 8 [cytosol] | several | - | - | -
HYD2pp: Hydrogenase (menaquinone8: 2 protons), periplasmatic | Hydrogen [cytosol] + 2 H+ [cytosol] + Menaquinone 8 [cytosol] → 2 H+ [periplasm] + Menaquinol 8 [cytosol] | several | - | - | -
DMSOR1: Dimethyl sulfoxide reductase (Menaquinol 8) | Dimethyl sulfoxide + Menaquinol 8 → Dimethyl sulfide + H2O + Menaquinone 8 | cytosol | 1.8.5.3 | ERR2221352.contigs.RAST.CDS.1698 and ERR2221352.contigs.RAST.CDS.1696 and (ERR2221352.contigs.RAST.CDS.3228 or ERR2221352.contigs.RAST.CDS.1697) | -
NADH10: NADH dehydrogenase (menaquinone-8 & 0 protons) | H+ + Menaquinone 8 + NADH → Menaquinol 8 + NAD+ | cytosol | 1.6.5.3 | ERR2221352.contigs.RAST.CDS.2895 or ERR2221352.contigs.RAST.CDS.1164 | -
NO3R2pp: Nitrate reductase (Menaquinol-8), periplasmatic | 2 H+ [cytosol] + Menaquinol 8 [cytosol] + Nitrate [cytosol] → H2O [cytosol] + 2 H+ [periplasm] + Menaquinone 8 [cytosol] + Nitrite [cytosol] | several | - | - | -
bio1 | 0.0030965 10-Formyltetrahydrofolate + 0.0030965 2-Demethylmenaquinone 8 + 0.0030965 5-Methyltetrahydrofolate + 0.0030965 acyl carrier protein + 0.025011 Peptidoglycan polymer (n subunits) + 0.0030965 Adenosylcobalamin + 0.42793 L-alanine + 0.0030965 S-Adenosyl-L-methionine + 0.2467 L-arginine + 0.20083 L-asparagine + 0.20083 L-aspartate + 40.1102 ATP + 0.0030965 calcium(2+) + 0.0030965 Chloride + 0.010648 cardiolipin (tetraoctadecanoyl, n-C18:0) + 0.010648 cardiolipin (14-methyl-hexadecanoyl, anteiso-C17) + 0.010648 cardiolipin (15-methyl-hexadecanoyl, iso-C17) + 0.0030965 CoA + 0.0030965 Co2+ + 0.025011 core oligosaccharide lipid A + 0.084104 CTP + 0.0030965 Cu2+ + 0.076147 L-cysteine + 0.015451 dATP + 0.016589 dCTP + 0.016589 dGTP + DNA replication + 0.02504 dTDP-L-rhamnose + 0.015451 dTTP + 0.0030965 FAD + 0.0030965 Fe2+ + 0.0030965 Fe3+ + 0.21909 L-glutamine + 0.21909 L-glutamate + 0.50987 Glycine + 0.0030965 Reduced glutathione + 0.13541 GTP + 35.5403 H2O + 0.079264 L-histidine + 0.2418 L-isoleucine + 0.0030965 potassium + 0.02504 KDO(2)-lipid IV(A) with laurate + 0.37539 L-leucine + 0.28544 L-lysine + 0.1278 L-methionine + 0.0030965 magnesium + 0.0030965 Mn2+ + 0.0030965 Menaquinone 8 + 0.0030965 NAD+ + 0.0030965 NADP+ + 0.010648 phosphatidylethanolamine (dioctadecanoyl, n-C18:0) + 0.010648 Phosphatidylethanolamine (14-methyl-hexadecanoyl, anteiso-C17) + 0.010648 Phosphatidylethanolamine (15-methyl-hexadecanoyl, iso-C17) + 0.010648 Phosphatidylglycerol (dioctadecanoyl, n-C18:0) + 0.010648 Phosphatidylglycerol (14-methyl-hexadecanoyl, anteiso-C17) + 0.010648 Phosphatidylglycerol (15-methyl-hexadecanoyl, iso-C17) + 0.15452 L-phenylalanine + 0.0030965 Protoheme + 0.18435 L-proline + Protein biosynthesis + 0.0030965 Putrescine + 0.0030965 Pyridoxal 5-phosphate + 0.0030965 Ubiquinone-8 + 0.0030965 Riboflavin + RNA transcription + 0.17946 L-serine + 0.0030965 Siroheme + 0.0030965 sulfate + 0.0030965 Spermidine + 0.0030965 5,6,7,8-Tetrahydrofolate + 0.0030965 Thiamine diphosphate + 0.21107 L-threonine + 0.047202 L-tryptophan + 0.12068 L-tyrosine + 0.025011 Undecaprenyl diphosphate + 0.090832 UTP + 0.35223 L-valine + 0.0030965 Zinc → 0.025011 Peptidoglycan polymer (n-1 subunits) + 40 ADP + 0.0030965 apoprotein + Produced biomass + 0.0030965 Cobinamide + 0.0030965 5,6-Dimethylbenzimidazole + 40 H+ + 39.9969 phosphate + 0.4846 Diphosphate | cytosol | - | - | -
TMAOR1: Trimethylamine N-oxide reductase (menaquinol 8) | H+ + Menaquinol 8 + Trimethylamine N-oxide → H2O + Menaquinone 8 + trimethylamine | cytosol | 1.6.6.9 | ERR2221352.contigs.RAST.CDS.1696 and ERR2221352.contigs.RAST.CDS.1698 and (ERR2221352.contigs.RAST.CDS.3228 or ERR2221352.contigs.RAST.CDS.1697) | -
TMAOR1epp: Trimethylamine N-oxide reductase menaquinol 8 (extracellular) irreversible, periplasmatic | H+ [periplasm] + Menaquinol 8 [cytosol] + Trimethylamine N-oxide [periplasm] → H2O [periplasm] + Menaquinone 8 [cytosol] + trimethylamine [periplasm] | several | - | - | -
TMAOR2epp: Trimethylamine N-oxide reductase demethylmenaquinol 8 (extracellular), periplasmatic | 2-Demethylmenaquinol 8 [cytosol] + H+ [periplasm] + Trimethylamine N-oxide [periplasm] ⇌ 2-Demethylmenaquinone 8 [cytosol] + H2O [periplasm] + trimethylamine [periplasm] | several | - | - | -
HYD3: Hydrogenase (Demethylmenaquinone-8: 2 protons) | 2-Demethylmenaquinone 8 + Hydrogen → 2-Demethylmenaquinol 8 | cytosol | 1.12.99.6 | (ERR2221352.contigs.RAST.CDS.3572 or ERR2221352.contigs.RAST.CDS.2299) and (ERR2221352.contigs.RAST.CDS.2300 or ERR2221352.contigs.RAST.CDS.3575) | -
DMSOR2: Dimethyl sulfoxide reductase (Demethylmenaquinol 8) | 2-Demethylmenaquinol 8 + Dimethyl sulfoxide → 2-Demethylmenaquinone 8 + Dimethyl sulfide + H2O | cytosol | 1.8.5.3 | (ERR2221352.contigs.RAST.CDS.1697 or ERR2221352.contigs.RAST.CDS.3228) and ERR2221352.contigs.RAST.CDS.1696 and ERR2221352.contigs.RAST.CDS.1698 | -
NADH9: NADH dehydrogenase (demethylmenaquinone-8 & 0 protons) | 2-Demethylmenaquinone 8 + H+ + NADH → 2-Demethylmenaquinol 8 + NAD+ | cytosol | 1.6.5.3 | ERR2221352.contigs.RAST.CDS.1164 or ERR2221352.contigs.RAST.CDS.2895 | -
TMAOR2: Trimethylamine N-oxide reductase (demethylmenaquinol 8) | 2-Demethylmenaquinol 8 + H+ + Trimethylamine N-oxide → 2-Demethylmenaquinone 8 + H2O + trimethylamine | cytosol | 1.6.6.9 | ERR2221352.contigs.RAST.CDS.1698 and ERR2221352.contigs.RAST.CDS.1696 and (ERR2221352.contigs.RAST.CDS.3228 or ERR2221352.contigs.RAST.CDS.1697) | -